Porphyrin and chlorophyll metabolism in Desulfovibrio vulgaris (strain Miyazaki F / DSM 19637)
Subsystem of Path2Models BMID000000140595, a genome-scale metabolic model of Desulfovibrio vulgaris (strain Miyazaki F / DSM 19637). It holds 39 reactions and 29 genes.
The model assigns no subsystems; reactions are grouped by the KEGG pathway of their KEGG reaction, so a group may be only a fragment of its pathway. Arrows are two-way because the pipeline did not curate directions.

- H2O + heme b + Farnesyl diphosphate ⇌ diphosphate(3-) + ferroheme o in the intracellular. protoheme IX farnesyltransferase (EC 2.5.1.-), encoded by DvMF_0532.
- ATP + L-glutamate + tRNA(Glu) ⇌ diphosphate(3-) + AMP + L-glutamyl-tRNA(Glu) in the intracellular. L-glutamate:tRNA(Glu) ligase (AMP-forming) (EC 6.1.1.17, 6.1.1.24), encoded by DvMF_0334 or DvMF_0996.
- H(+) + NADPH + L-glutamyl-tRNA(Glu) ⇌ (S)-4-amino-5-oxopentanoic acid zwitterion + NADP(+) + tRNA(Glu) in the intracellular. L-glutamate-semialdehyde: NADP+ oxidoreductase(L-glutamyl-tRNA(Glu)-forming) (EC 1.2.1.70), encoded by DvMF_0296.
- 5-aminolevulinate ⇌ (S)-4-amino-5-oxopentanoic acid zwitterion in the intracellular. (S)-4-Amino-5-oxopentanoate 4,5-aminomutase (EC 5.4.3.8), encoded by DvMF_2502.
- H(+) + GTP + adenosylcobinamide phosphate(1-) ⇌ diphosphate(3-) + adenosylcobinamide-GDP in the intracellular. R05222 (EC 2.7.7.62), encoded by DvMF_3046.
- H(+) + GMP(3-) + adenosylcobalamin ⇌ adenosylcobinamide-GDP + alpha-ribazole in the intracellular. R05223 (EC 2.7.8.26), encoded by DvMF_1392.
- H2O + 4 porphobilinogen(1-) ⇌ 4 NH4(+) + preuroporphyrinogen(8-) in the intracellular. porphobilinogen:(4-[2-carboxyethyl]-3-[carboxymethyl]pyrrol-2-yl)methyltransferase (hydrolysing) (EC 2.5.1.61, 4.2.1.24, 4.3.1.8), encoded by DvMF_0584.
- H2O + uroporphyrinogen III(8-) ⇌ preuroporphyrinogen(8-) in the intracellular. Hydroxymethylbilane hydro-lyase(cyclizing) (EC 4.2.1.75), encoded by DvMF_2767.
- H(+) + 2 H2O + porphobilinogen(1-) ⇌ 2 5-aminolevulinate in the intracellular. 5-aminolevulinate hydro-lyase (adding 5-aminolevulinate and cyclizing; porphobilinogen-forming) (EC 4.2.1.24), encoded by DvMF_2902.
- H(+) + 2 H(+) + siroheme ⇌ Fe(2+) + sirohydrochlorin in the intracellular. S-Adenosyl-L-methionine:uroporphyrin-III C-methyltransferase (EC 4.99.1.4), encoded by DvMF_0298.
- 4 H(+) + 4 Fe(2+) + dioxygen ⇌ 4 Fe(3+) + 2 H2O in the intracellular. Fe(II):oxygen oxidoreductase (EC 1.16.3.1), encoded by DvMF_0183.
- H(+) + NADH(2-) + sirohydrochlorin ⇌ NAD(+) + dihydrosirohydrochlorin in the intracellular. S-Adenosyl-L-methionine:uroporphyrin-III C-methyltransferase (EC 1.3.1.76, 2.1.1.107), encoded by DvMF_0298.
- H(+) + 2 S-adenosyl-L-homocysteine + dihydrosirohydrochlorin ⇌ 2 S-adenosyl-L-methionine + uroporphyrinogen III(8-) in the intracellular. S-adenosyl-L-methionine:uroporphyrin-III C-methyltransferase (EC 2.1.1.107), encoded by DvMF_2767.
- 2 CO(2) + 2 5'-deoxyadenosine + protoporphyrinogen(2-) + 2 L-methionine zwitterion ⇌ 2 S-adenosyl-L-methionine + coproporphyrinogen III(4-) in the intracellular. coproporphyrinogen-III:S-adenosyl-L-methionine oxidoreductase(decarboxylating) (EC 1.3.99.22), encoded by DvMF_2374.
- H(+) + S-adenosyl-L-homocysteine + cobalt-factor III ⇌ S-adenosyl-L-methionine + cobalt-sirohydrochlorin in the intracellular. S-adenosyl-L-methionine:cobalt-factor-II C20-methyltransferase (EC 2.1.1.151), encoded by DvMF_1500.
- S-adenosyl-L-homocysteine + cobalt-precorrin 4 ⇌ S-adenosyl-L-methionine + cobalt-precorrin 3 in the intracellular. R05809 (EC 2.1.1.131), encoded by DvMF_2500.
- H(+) + S-adenosyl-L-homocysteine + cobalt-precorrin 5 ⇌ S-adenosyl-L-methionine + cobalt-precorrin 4 in the intracellular. cobalt-precorrin-4 methyltransferase (EC 2.1.1.133), encoded by DvMF_1177.
- H(+) + precorrin-3A(7-) + S-adenosyl-L-homocysteine ⇌ S-adenosyl-L-methionine + dihydrosirohydrochlorin in the intracellular. S-adenosyl-L-methionine:precorrin-4 C20-methyltransferase (EC 2.1.1.130), encoded by DvMF_1500.
- 2 H(+) + precorrin-4(8-) + S-adenosyl-L-homocysteine ⇌ precorrin-3B(7-) + S-adenosyl-L-methionine in the intracellular. S-adenosyl-L-methionine:precorrin-3B C17-methyltransferase (EC 2.1.1.131), encoded by DvMF_2500.
- H(+) + precorrin-5(8-) + S-adenosyl-L-homocysteine ⇌ precorrin-4(8-) + S-adenosyl-L-methionine in the intracellular. S-adenosyl-L-methionine:precorrin-4 C11 methyltransferase (EC 2.1.1.133), encoded by DvMF_1177.
- 2 H(+) + CO(2) + precorrin-8X(7-) + 2 S-adenosyl-L-homocysteine ⇌ 2 S-adenosyl-L-methionine + precorrin-6B in the intracellular. S-Adenosyl-L-methionine:1-precorrin-6Y C5,15-methyltransferase (C-12-decarboxylating) (EC 2.1.1.132), encoded by DvMF_1175.
- 2 H(+) + S-adenosyl-L-homocysteine + cobalt-precorrin-6A ⇌ S-adenosyl-L-methionine + Cobalt-precorrin 5B in the intracellular. S-adenosyl-L-methionine:cobalt-precorrin-5B (C1)-methyltransferase (EC 2.1.1.195), encoded by DvMF_1174.
- H(+) + acetaldehyde + Cobalt-precorrin 5B ⇌ 2 H(+) + H2O + cobalt-precorrin 5 in the intracellular. cobalt-precorrin 5A acylhydrolase (EC 3.7.1.12), encoded by DvMF_2501.
- H(+) + cobalt-sirohydrochlorin ⇌ Co(2+) + sirohydrochlorin in the intracellular. sirohydrochlorin cobalt-lyase (EC 4.99.1.3), encoded by DvMF_0142 or DvMF_1496.
- 2 H(+) + dioxygen + coproporphyrinogen III(4-) ⇌ 2 CO(2) + 2 H2O + protoporphyrinogen(2-) in the intracellular. Coproporphyrinogen:oxygen oxidoreductase(decarboxylating) (EC 1.3.3.3), encoded by DvMF_2374.
- H(+) + O-phosphonato-L-threonine(2-) ⇌ CO(2) + (R)-1-ammoniopropan-2-yl phosphate(1-) in the intracellular. L-threonine-O-3-phosphate carboxy-lyase (EC 4.1.1.81), encoded by DvMF_3015.
- H(+) + ADP + adenosylcobinamide phosphate(1-) + phosphate ⇌ (R)-1-ammoniopropan-2-yl phosphate(1-) + ATP + adenosylcobyrate in the intracellular. adenosylcobyric acid:(R)-1-aminopropan-2-yl phosphate ligase (EC 6.3.1.10), encoded by DvMF_0833.
- 4 H(+) + 4 ADP + adenosylcobyrate + 4 L-glutamate + 4 phosphate ⇌ adenosylcob(III)yrinate a,c-diamide + 4 H2O + 4 ATP + 4 L-glutamine zwitterion in the intracellular. R05225 (EC 6.3.5.10), encoded by DvMF_2864.
- H(+) + ATP + Cob(I)yrinate a,c diamide ⇌ adenosylcob(III)yrinate a,c-diamide + triphosphate(4-) in the intracellular. ATP:cob(I)yrinic acid-a,c-diamide Cobeta-adenosyltransferase (EC 2.5.1.17), encoded by DvMF_0199.
- H(+) + cob(I)inamide + ATP ⇌ triphosphate(4-) + adenosylcobinamide in the intracellular. ATP:cobinamide Cobeta-adenosyltransferase (EC 2.5.1.17), encoded by DvMF_0199.
- H(+) + ADP + adenosylcobinamide phosphate(1-) ⇌ ATP + adenosylcobinamide in the intracellular. R05221 (EC 2.7.1.156), encoded by DvMF_3046.
- H(+) + GTP + adenosylcobinamide ⇌ H(+) + GDP(2-) + adenosylcobinamide phosphate(1-) in the intracellular. R06558 (EC 2.7.1.156), encoded by DvMF_3046.
- H(+) + adenosylcobinamide + ADP + phosphate ⇌ (2R)-2-hydroxypropylammonium + ATP + adenosylcobyrate in the intracellular. adenosylcobyric acid:(R)-1-aminopropan-2-ol ligase (ADP-forming) (EC 6.3.1.10), encoded by DvMF_0833.
- H2O + adenosylcobinamide ⇌ (2R)-2-hydroxypropylammonium + adenosylcobyrate in the intracellular. adenosylcobinamide amidohydrolase (EC 3.5.1.90), encoded by DvMF_0833.
- 2 H2O + 2 ATP + 2 L-glutamine zwitterion + hydrogenobyrinate ⇌ 2 H(+) + 2 ADP + 2 L-glutamate + 2 phosphate + hydrogenobyrinate a,c-diamide in the intracellular. R05224 (EC 6.3.5.9), encoded by DvMF_1556 or DvMF_2254.
- 2 H(+) + 2 ADP + 2 L-glutamate + 2 phosphate + cob(II)yrinic acid a,c diamide(4-) ⇌ cob(II)yrinate(6-) + 2 H2O + 2 ATP + 2 L-glutamine zwitterion in the intracellular. cobyrinate:L-glutamine amido-ligase (ADP-forming) (EC 6.3.5.11), encoded by DvMF_1556 or DvMF_2254.
- cob(II)yrinate(6-) ⇌ cobalt-precorrin-8X in the intracellular. R05814 (EC 5.4.1.2), encoded by DvMF_2253.
- H(+) + precorrin-8X(7-) ⇌ hydrogenobyrinate in the intracellular. Precorrin 8X 11,12-methylmutase (EC 5.4.1.2), encoded by DvMF_2253.
- H(+) + alpha-ribazole 5'-phosphate(2-) + nicotinate ⇌ 5,6-dimethylbenzimidazole + nicotinate beta-D-ribonucleotide in the intracellular. Nicotinate-nucleotide:dimethylbenzimidazole phospho-D-ribosyltransferase (EC 2.4.2.21), encoded by DvMF_2122.

Genes: DvMF_2374, DvMF_0532, DvMF_0183, DvMF_2767, DvMF_0584, DvMF_2902, DvMF_2502, DvMF_0296, DvMF_0334, DvMF_0996, DvMF_0298, DvMF_0142, DvMF_1496, DvMF_1500, DvMF_2500, DvMF_1177, DvMF_2253, DvMF_1556, DvMF_2254, DvMF_0199, DvMF_2864, DvMF_3046, DvMF_3015, DvMF_1392, DvMF_2122, DvMF_0833, DvMF_1175, DvMF_2501, DvMF_1174